One subsystem of carve_LBmedium_gram_Btheta (inestm28/BioinformaticsDissertation2022), a genome-scale metabolic model of an organism or community that the file does not name: 5 reactions and 3 genes.
The model file names no subsystems; reactions are grouped by the subsystem or pathway that their identifiers have in BiGG, VMH, KEGG or MetaCyc, so a group may be only a fragment of its pathway.

reaction | equation | compartment | EC | gene rule | PMID
Alpha-D-Glucose 1-epimerase | D-Glucose <=> Beta-D-Glucose | cytosol | - | - | -
ATP D-glucose 6-phosphotransferase | ATP + Beta-D-Glucose => ADP + Beta D glucose 6 phosphate + H+ | cytosol | - | WP_008766590.1 | -
Aldose 1-epimerase | Alpha D-glucose <=> D-Glucose | cytosol | 5.1.3.3 | WP_011108863.1 | -
Hexokinase (D-glucose:ATP) | ATP + D-Glucose => ADP + D-Glucose 6-phosphate + H+ | cytosol | - | WP_008766590.1 | -
Ribokinase reversible | ATP + D-Ribose => ADP + Alpha-D-Ribose 5-phosphate + H+ | cytosol | - | WP_011108490.1 | -

Genes: WP_008766590.1, WP_011108863.1, WP_011108490.1

Subsystem: Carbohydrate Metabolism